One subsystem of KBase model GCF_000583875.1, a genome-scale metabolic model of Chlamydia avium 10DC88: 12 reactions and 6 genes.
The model file names no subsystems; reactions are grouped by the subsystem or pathway that their identifiers have in BiGG, VMH, KEGG or MetaCyc, so a group may be only a fragment of its pathway.

1. dimethyallyl diphosphate:NADP+ oxidoreductase, EC 1.17.1.2
   NADPH + H+ + 1-Hydroxy-2-methyl-2-butenyl 4-diphosphate => H2O + NADP + DMAPP  (cytosol)
   Genes: RT28_RS02490

2. Dimethylallyl-diphosphate:isopentenyl-diphosphate, EC 2.5.1.1
   Isopentenyldiphosphate + DMAPP => PPi + H+ + Geranyldiphosphate  (cytosol)
   Genes: RT28_RS03810

3. Geranyl-diphosphate:isopentenyl-diphosphate geranyltrans-transferase, EC 2.5.1.10
   Isopentenyldiphosphate + Geranyldiphosphate => PPi + H+ + Farnesyldiphosphate  (cytosol)
   Genes: RT28_RS03810

4. (2E,6E)-farnesyl-diphosphate:isopentenyl-diphosphate farnesyltranstransferase (adding 3 isopentenyl units), EC 2.5.1.83
   3 Isopentenyldiphosphate + Farnesyldiphosphate => 3 PPi + 3 H+ + all-trans-Hexaprenyl diphosphate  (cytosol)

5. Undecaprenyl diphosphate synthase, EC 2.5.1.31
   8 Isopentenyldiphosphate + Farnesyldiphosphate => 8 PPi + 8 H+ + Bactoprenyl diphosphate  (cytosol)

6. 1-Deoxy-D-xylulose-5-phosphate isomeroreductase, EC 1.1.1.267
   NADP + 2-C-methyl-D-erythritol4-phosphate <=> NADPH + H+ + 1-deoxy-D-xylulose5-phosphate  (cytosol)
   Genes: RT28_RS01160

7. 1-hydroxy-2-methyl-2-(E)-butenyl 4-diphosphate reductase (dmpp), EC 1.17.1.2
   NADH + H+ + 1-Hydroxy-2-methyl-2-butenyl 4-diphosphate => H2O + NAD + DMAPP  (cytosol)
   Genes: RT28_RS02490

8. isopentenyl-diphosphate:NAD+ oxidoreductase, EC 1.17.1.2
   NADH + H+ + 1-Hydroxy-2-methyl-2-butenyl 4-diphosphate => H2O + NAD + Isopentenyldiphosphate  (cytosol)
   Genes: RT28_RS02490

9. CTP: 2-C-Methyl-D-erythritol 4-phosphate cytidylyltransferase, EC 2.7.7.60
   CTP + 2-C-methyl-D-erythritol4-phosphate <=> PPi + 4--cytidine5-diphospho-2-C-methyl-D-erythritol  (cytosol)
   Genes: RT28_RS04660

10. ATP:4-(Cytidine 5'-diphospho)-2-C-methyl-D-erythritol 2-phosphotransferase, EC 2.7.1.148
   ATP + 4--cytidine5-diphospho-2-C-methyl-D-erythritol <=> ADP + H+ + 2-phospho-4--cytidine5-diphospho-2-C-methyl-D-erythritol  (cytosol)
   Genes: RT28_RS02825

11. 2-Phospho-4-(cytidine 5'-diphospho)-2-C-methyl-D-erythritol CMP-lyase (cyclizing), EC 4.6.1.12
   2-phospho-4--cytidine5-diphospho-2-C-methyl-D-erythritol <=> CMP + 2-C-methyl-D-erythritol2-4-cyclodiphosphate  (cytosol)
   Genes: RT28_RS00110

12. isopentenyl-diphosphate:NAD(P)+ oxidoreductase, EC 1.17.1.2
   NADPH + H+ + 1-Hydroxy-2-methyl-2-butenyl 4-diphosphate => H2O + NADP + Isopentenyldiphosphate  (cytosol)
   Genes: RT28_RS02490

Subsystem: Terpenoid backbone biosynthesis